One subsystem of Path2Models BMID000000141599, a genome-scale metabolic model of Ailuropoda melanoleuca: 3 reactions and 1 gene.
The model assigns no subsystems; reactions are grouped by the KEGG pathway of their KEGG reaction, so a group may be only a fragment of its pathway. Arrows are two-way because the pipeline did not curate directions.

reaction | equation | compartment | EC | gene rule | PMID
Donor:hydrogen-peroxide oxidoreductase | 4-hydroxycinnamyl alcohol <=> p-hydroxyphenyl lignin | intracellular | 1.11.1.21, 1.11.1.7 | PRDX6 | -
Donor:hydrogen-peroxide oxidoreductase | coniferol <=> guaiacyl lignin | intracellular | 1.11.1.21, 1.11.1.7 | PRDX6 | -
Donor:hydrogen-peroxide oxidoreductase | sinapyl alcohol <=> syringal lignin | intracellular | 1.11.1.21, 1.11.1.7 | PRDX6 | -

Subsystem: Phenylpropanoid biosynthesis